Pathway: Galactose metabolism - Staphylococcus aureus subsp. aureus 6850 (MSSA)
KEGG pathway saue00052
Organism: Staphylococcus aureus subsp. aureus 6850 (MSSA) (Prokaryotes > Bacteria > Bacilli > Staphylococcus)
The steps and any description are KEGG's general ones. This genome's genes are matched to them by orthology.
Class: Metabolism > Carbohydrate metabolism

[Galactose degradation, Leloir pathway, galactose => alpha-D-glucose-1P (module M00632, partly present)]
1) D-Galactose <=> alpha-D-Galactose (R10619, EC 5.1.3.3). Catalysed by aldose 1-epimerase: galM (RSAU_002173).
2) alpha-D-Galactose => alpha-D-Galactose 1-phosphate. Reaction R01092. No gene is listed for this step.
3) alpha-D-Galactose 1-phosphate + UDP-glucose <=> UDP-alpha-D-galactose + D-Glucose 1-phosphate. Reaction R00955. No gene is listed for this step.
4) UDP-alpha-D-galactose <=> UDP-glucose. UDP-glucose <=> UDP-alpha-D-galactose (R00291, EC 5.1.3.2). Catalysed by UDP-glucose 4-epimerase: RSAU_000082.

[Further reactions]
* D-Tagatose 6-phosphate <=> D-Tagatose 1,6-bisphosphate. D-Tagatose 6-phosphate + ATP <=> D-Tagatose 1,6-bisphosphate + ADP (R03236, EC 2.7.1.11, 2.7.1.144). Catalysed by 6-phosphofructokinase 1: pfkA (RSAU_001556); tagatose 6-phosphate kinase: lacC (RSAU_002037).
* D-Tagatose 1,6-bisphosphate <=> Glycerone phosphate + D-Glyceraldehyde 3-phosphate (R01069, EC 4.1.2.40). Catalysed by tagatose 1,6-diphosphate aldolase: lacD (RSAU_002036).
* D-Tagatose 6-phosphate <=> D-Tagatose 1,6-bisphosphate. CTP + D-Tagatose 6-phosphate <=> CDP + D-Tagatose 1,6-bisphosphate (R03237, EC 2.7.1.11). Catalysed by 6-phosphofructokinase 1: pfkA.
* D-Tagatose 6-phosphate <=> D-Tagatose 1,6-bisphosphate. UTP + D-Tagatose 6-phosphate <=> UDP + D-Tagatose 1,6-bisphosphate (R03238, EC 2.7.1.11). Catalysed by 6-phosphofructokinase 1: pfkA.
* D-Tagatose 6-phosphate <=> D-Tagatose 1,6-bisphosphate. ITP + D-Tagatose 6-phosphate <=> IDP + D-Tagatose 1,6-bisphosphate (R03239, EC 2.7.1.11). Catalysed by 6-phosphofructokinase 1: pfkA.
* Galactitol => Galactitol 1-phosphate. Galactitol + Protein N(pi)-phospho-L-histidine <=> Galactitol 1-phosphate + Protein histidine (R05570, EC 2.7.1.200). Catalysed by galactitol PTS system EIIA component: RSAU_000190; galactitol PTS system EIIB component: RSAU_000191; galactitol PTS system EIIC component: gatC2 (RSAU_000192).
* alpha-D-Glucose <=> alpha-D-Glucose 6-phosphate. ATP + alpha-D-Glucose <=> ADP + alpha-D-Glucose 6-phosphate (R01786, EC 2.7.1.2). Catalysed by glucokinase: glkA (RSAU_001412).
* Lactose => Lactose 6'-phosphate. Protein N(pi)-phospho-L-histidine + Lactose <=> Protein histidine + Lactose 6'-phosphate (R04393, EC 2.7.1.207). Catalysed by lactose PTS system EIIA component: lacF (RSAU_002035); lactose PTS system EIICB component: lacE (RSAU_002034).
* Lactose 6'-phosphate => D-Galactose 6-phosphate. Lactose 6'-phosphate + H2O <=> beta-D-Glucose + D-Galactose 6-phosphate (R03256, EC 3.2.1.85). Catalysed by 6-phospho-beta-galactosidase: lacG (RSAU_002033).
* D-Galactose 6-phosphate <=> D-Tagatose 6-phosphate (R03240, EC 5.3.1.26). Catalysed by galactose-6-phosphate isomerase: lacB (RSAU_002038), lacA (RSAU_002039).
* Sucrose => D-Glucose + D-Fructose. Sucrose + H2O <=> D-Fructose + D-Glucose (R00801, EC 3.2.1.20, 3.2.1.26). Catalysed by alpha-glucosidase: malA (RSAU_001374); beta-fructofuranosidase: scrB (RSAU_001874).
* Raffinose => Melibiose. Raffinose + H2O <=> Melibiose + D-Fructose (R02410, EC 3.2.1.26). Catalysed by beta-fructofuranosidase: scrB.
* Stachyose => D-Gal alpha 1->6D-Gal alpha 1->6D-Glucose. Stachyose + H2O <=> D-Gal alpha 1->6D-Gal alpha 1->6D-Glucose + D-Fructose (R03635, EC 3.2.1.26). Catalysed by beta-fructofuranosidase: scrB.
* D-Glucose 1-phosphate <=> UDP-glucose. UTP + D-Glucose 1-phosphate <=> Diphosphate + UDP-glucose (R00289, EC 2.7.7.9). Catalysed by UTP--glucose-1-phosphate uridylyltransferase: galU (RSAU_002339).
* D-Glucose 1-phosphate <=> alpha-D-Glucose 6-phosphate (R00959, EC 5.4.2.2). Catalysed by phosphoglucomutase: RSAU_002334.
